Tyrosine, Tryptophan, and Phenylalanine Metabolism in Bacillus subtilis subsp. subtilis str. 168
Subsystem of al2.chip20-batch13.240401_constrained (YahyaFarooqi/AntiGEM), a genome-scale metabolic model of Bacillus subtilis subsp. subtilis str. 168. It holds 12 reactions and 13 genes.
The model file names no subsystems; reactions are grouped by the subsystem or pathway that their identifiers have in BiGG, VMH, KEGG or MetaCyc, so a group may be only a fragment of its pathway.

1. 3-deoxy-D-arabino-heptulosonate 7-phosphate synthetase (DDPA), EC 2.5.1.54
   D-Erythrose 4-phosphate + H2O + Phosphoenolpyruvate => 2-Dehydro-3-deoxy-D-arabino-heptonate 7-phosphate + Phosphate  (cytosol)
   Genes: aroX

2. 3-dehydroquinate synthase (DHQS), EC 4.2.3.4
   2-Dehydro-3-deoxy-D-arabino-heptonate 7-phosphate => 3-Dehydroquinate + Phosphate  (cytosol)
   Genes: aroB

3. 3-dehydroquinate dehydratase, irreversible (DHQTi), EC 4.2.1.10
   3-Dehydroquinate => 3-Dehydroshikimate + H2O  (cytosol)
   Genes: aroC

4. Shikimate dehydrogenase (SHK3Dr), EC 1.1.1.25, 1.1.1.282
   3-Dehydroshikimate + H+ + Nicotinamide adenine dinucleotide phosphate - reduced => Nicotinamide adenine dinucleotide phosphate + Shikimate  (cytosol)
   Genes: aroE

5. Shikimate kinase (SHKK), EC 2.7.1.71
   ATP + Shikimate => ADP + H+ + Shikimate 5-phosphate  (cytosol)
   Genes: aroK

6. 3-phosphoshikimate 1-carboxyvinyltransferase (PSCVT), EC 2.5.1.19
   Phosphoenolpyruvate + Shikimate 5-phosphate => 5-O-(1-Carboxyvinyl)-3-phosphoshikimate + Phosphate  (cytosol)
   Genes: aroA

7. Chorismate synthase (CHORS), EC 4.2.3.5
   5-O-(1-Carboxyvinyl)-3-phosphoshikimate => Chorismate + Phosphate  (cytosol)
   Genes: aroF

8. Chorismate mutase (CHORM), EC 5.4.99.5
   Chorismate => Prephenate  (cytosol)
   Genes: aroH or thrR or aroX

9. Prephenate dehydrogenase (PPND), EC 1.3.1.12
   Nicotinamide adenine dinucleotide + Prephenate => 3-(4-Hydroxyphenyl)pyruvate + CO2 + Nicotinamide adenine dinucleotide - reduced  (cytosol)
   Genes: tyrA

10. Tyrosine transaminase (TYRTA), EC 2.6.1.57, 2.6.1.5, 2.6.1.9, 2.6.1.1
   3-(4-Hydroxyphenyl)pyruvate + L-Glutamate => 2-Oxoglutarate + L-Tyrosine  (cytosol)
   Genes: hisC or hisH

11. Prephenate dehydratase (PPNDH), EC 4.2.1.91, 4.2.1.51
   H+ + Prephenate => CO2 + H2O + Phenylpyruvate  (cytosol)
   Genes: pheA

12. Phenylalanine transaminase (PHETA1), EC 2.6.1.57, 2.6.1.5, 2.6.1.9, 2.6.1.1
   L-Glutamate + Phenylpyruvate => 2-Oxoglutarate + L-Phenylalanine  (cytosol)
   Genes: hisC or hisH

Genes: aroX, aroH, thrR, aroF, aroC, aroB, hisC, hisH, tyrA, pheA, aroE, aroK, aroA